One subsystem of SRR22360824_bin.10 (ParkinsonLab/Chicken_microbiome), a genome-scale metabolic model of an organism or community that the file does not name: 3 reactions.

reaction | equation | compartment | EC | gene rule | PMID
Acetate:CoA ligase (AMP-forming) | ATP + CoA + Acetate -> PPi + H+ + AMP + Acetyl-CoA | cytosol | 6.2.1.1 | - | -
ATP:acetate adenylyltransferase | ATP + Acetate -> PPi + Acetyl adenylate | cytosol | 6.2.1.1 | - | -
acetyl adenylate:CoA acetyltransferase | CoA + Acetyl adenylate -> H+ + AMP + Acetyl-CoA | cytosol | 6.2.1.1 | - | -

Subsystem: acetate conversion to acetyl-CoA